One subsystem of No description (dengxiao01/model_contorl), a genome-scale metabolic model of Halobacterium salinarum NRC-1: 10 reactions and 12 genes.
The model file names no subsystems; reactions are grouped by the subsystem or pathway that their identifiers have in BiGG, VMH, KEGG or MetaCyc, so a group may be only a fragment of its pathway.

1. mnxr188594, EC 4.1.1.23
   orotidine 5'-phosphate + H(+) <-> UMP + CO2  (generic compartment 1)
   Genes: pyrF;ura3;VNG_1673G
   Rhea 11596, 11597; KEGG R00965; MetaNetX MNXR188594

2. mnxr188600, EC 2.4.2.10
   orotidine 5'-phosphate + diphosphate <-> 5-phospho-alpha-D-ribose 1-diphosphate + orotate  (generic compartment 1)
   Genes: pyrE;pyrE2;VNG_2118G
   Rhea 10380, 10381; KEGG R01870; MetaNetX MNXR188600

3. mnxr192558, EC 2.1.3.2
   L-aspartate + carbamoyl phosphate <-> H(+) + N-carbamoyl-L-aspartate + phosphate  (generic compartment 1)
   Genes: pyrB;VNG_6309G
   Rhea 20013, 20014; KEGG R01397; MetaNetX MNXR192558

4. mnxr97428, EC 3.5.2.3
   H(+) + N-carbamoyl-L-aspartate <-> (S)-dihydroorotate + H2O  (generic compartment 1)
   Genes: pyrC;VNG_2533G
   Rhea 24296, 24297; KEGG R01993; MetaNetX MNXR97428

5. mnxr165854, EC 6.3.5.3
   N(2)-formyl-N(1)-(5-phospho-beta-D-ribosyl)glycinamide + L-glutamine + ATP + H2O <-> 2-formamido-N(1)-(5-O-phospho-beta-D-ribosyl)acetamidine + H(+) + ADP + L-glutamate + phosphate  (generic compartment 1)
   Genes: purL;VNG_0864G or purQ;VNG_1945G
   Rhea 17129, 17130; KEGG R04463; MetaNetX MNXR165854

6. mnxr188149, EC 6.3.5.2
   GMP + diphosphate + 2 H(+) + AMP + L-glutamate <-> XMP + L-glutamine + ATP + H2O  (generic compartment 1)
   Genes: guaAA;VNG_0228G or guaAB;VNG_1829G
   Rhea 11680, 11681; KEGG R01231; MetaNetX MNXR188149

7. mnxr188253, EC 1.1.1.205
   NADH + XMP + H(+) <-> IMP + NAD(+) + H2O  (generic compartment 1)
   Genes: guaB;VNG_1001G
   Rhea 11708, 11709; KEGG R01130; MetaNetX MNXR188253

8. mnxr188247, EC 2.1.2.3, 3.5.4.10
   IMP + H2O <-> 5-formamido-1-(5-phospho-D-ribosyl)imidazole-4-carboxamide  (generic compartment 1)
   Genes: purO;VNG_2371C
   Rhea 18445, 18446; KEGG R01127; MetaNetX MNXR188247

9. mnxr192666, EC 6.3.4.4
   IMP + GTP + L-aspartate + 2 H(+) <-> GDP + N6-(1,2-Dicarboxyethyl)-AMP + phosphate  (generic compartment 1)
   Genes: purA;VNG_1089G
   Rhea 15753, 15754; KEGG R01135; MetaNetX MNXR192666

10. mnxr190850, EC 6.3.4.2
   UTP + L-glutamine + ATP + H2O <-> CTP + 2 H(+) + ADP + L-glutamate + phosphate  (generic compartment 1)
   Genes: pyrG;VNG_1830G
   Rhea 26426, 26427; KEGG R00573; MetaNetX MNXR190850

Genes: purL;VNG_0864G, purQ;VNG_1945G, guaAA;VNG_0228G, guaAB;VNG_1829G, purO;VNG_2371C, guaB;VNG_1001G, pyrF;ura3;VNG_1673G, pyrE;pyrE2;VNG_2118G, pyrG;VNG_1830G, pyrB;VNG_6309G, purA;VNG_1089G, pyrC;VNG_2533G

Subsystem: Purine and Pyrimidine Biosynthesis